One subsystem of AGORA2 Escherichia coli EC1737, a genome-scale metabolic model of Escherichia coli EC1737, version 2.01: 6 reactions and 5 genes.

- Apigenin 7-O-beta-D-glucoside + UDP-apiose <-> Apigenin 7-O-[beta-D-apiosyl-(1->2)-beta-D-glucoside] + H+ + UDP in the cytosol. UDP-apiose:apigenin 7-O-beta-D-glucoside 2-O-beta-D-apiofuranosyltransferase, encoded by BD82_RS02265.
- L-arabinose + ATP <-> ADP + beta-L-Arabinose 1-phosphate in the cytosol. ATP:L-arabinose 1-phosphotransferase, encoded by BD82_RS24785 or WP_000144081.1.
- H2O + Melibiose -> D-Galactose + D-glucose in the cytosol. a-galactosidase (melibiose) (EC 3.2.1.22), encoded by BD82_RS26045.
- H2O + Stachyose <-> D-Galactose + Raffinose in the cytosol. a-galactosidase (stachyose) (EC 3.2.1.22), encoded by BD82_RS26045.
- H2O + Raffinose -> D-Galactose + Sucrose in the cytosol. Raffinose galactohydrolase (EC 3.2.1.22), encoded by BD82_RS26045.
- Benzaldehyde cyanohydrin + Vicianose <-> H2O + (R)-Vicianin in the cytosol. Vicianin hydrolase, encoded by BD82_RS23625.

Genes: BD82_RS02265, BD82_RS24785, WP_000144081.1, BD82_RS26045, BD82_RS23625

Subsystem: Plant polysaccharide degradation